Biosynthesis of secondary metabolites in Saccharomyces cerevisiae S288C (part 1 of 4)
Subsystem of model_3HP (SysBioChalmers/workshops), a genome-scale metabolic model of Saccharomyces cerevisiae S288C. It holds 605 reactions and 293 genes.

1. 2-dehydropantoate 2-reductase (r_0019), EC 1.1.1.169
   2-dehydropantoate + H+ + NADPH -> (R)-pantoate + NADP(+)  (cytoplasm)
   Genes: PAN5 [YHR063C]

2. pantothenate synthase (r_0843), EC 6.3.2.1
   (R)-pantoate + ATP + beta-alanine -> (R)-pantothenate + AMP + diphosphate + H+  (cytoplasm)
   Genes: PAN6 [YIL145C]

3. aldehyde dehydrogenase (acetaldehyde, NADP) (r_0173), EC 1.2.1.4
   acetaldehyde + H2O + NADP(+) -> acetate + 2 H+ + NADPH  (cytoplasm)
   Genes: ALD6 [YPL061W]

4. acetyl-CoA synthetase (r_0112), EC 6.2.1.1
   acetate + ATP + CoA -> acetyl-CoA + AMP + diphosphate  (cytoplasm)
   Genes: ACS1 [YAL054C] or ACS2 [YLR153C]

5. 2-isopropylmalate synthase (r_0024), EC 2.3.3.13
   3-methyl-2-oxobutanoate + acetyl-CoA + H2O -> 2-isopropylmalate + CoA + H+  (cytoplasm)
   Genes: LEU4 [YNL104C] or LEU9 [YOR108W]

6. 2-isopropylmalate hydratase (r_0023), EC 4.2.1.33
   2-isopropylmaleic acid + H2O <-> 2-isopropylmalate  (cytoplasm)
   Genes: LEU1 [YGL009C]

7. acetyl-CoA C-acetyltransferase (r_0103), EC 2.3.1.9
   2 acetyl-CoA <-> acetoacetyl-CoA + CoA  (cytoplasm)
   Genes: ERG10 [YPL028W]

8. hydroxymethylglutaryl CoA synthase (r_0559), EC 2.3.3.10
   acetoacetyl-CoA + acetyl-CoA + H2O -> 3-hydroxy-3-methylglutaryl-CoA + CoA + H+  (cytoplasm)
   Genes: ERG13 [YML126C]

9. hydroxymethylglutaryl CoA reductase (r_0558), EC 1.1.1.34
   3-hydroxy-3-methylglutaryl-CoA + 2 H+ + 2 NADPH -> (R)-mevalonate + CoA + 2 NADP(+)  (cytoplasm)
   Genes: HMG2 [YLR450W] or HMG1 [YML075C]

10. mevalonate kinase (atp) (r_0735), EC 2.7.1.36
   (R)-mevalonate + ATP -> (R)-5-phosphomevalonic acid + ADP + H+  (cytoplasm)
   Genes: ERG12 [YMR208W]

11. phosphomevalonate kinase (r_0904), EC 2.7.4.2
   (R)-5-phosphomevalonic acid + ATP -> (R)-5-diphosphomevalonic acid + ADP  (cytoplasm)
   Genes: ERG8 [YMR220W]

12. mevalonate pyrophoshate decarboxylase (r_0739), EC 4.1.1.33
   (R)-5-diphosphomevalonic acid + ATP -> ADP + CO2 + isopentenyl diphosphate + phosphate  (cytoplasm)
   Genes: MVD1 [YNR043W]

13. dimethylallyltranstransferase (r_0355), EC 2.5.1.1, 2.5.1.10
   isopentenyl diphosphate + prenyl diphosphate(3-) -> diphosphate + geranyl diphosphate  (cytoplasm)
   Genes: ERG20 [YJL167W]

14. geranyltranstransferase (r_0462), EC 2.5.1.1, 2.5.1.10
   geranyl diphosphate + isopentenyl diphosphate -> farnesyl diphosphate + diphosphate  (cytoplasm)
   Genes: ERG20 [YJL167W]

15. farnesyltranstransferase (r_0373), EC 2.5.1.-, 2.5.1.1, 2.5.1.10, 2.5.1.29
   farnesyl diphosphate + isopentenyl diphosphate -> geranylgeranyl diphosphate + diphosphate  (cytoplasm)
   Genes: BTS1 [YPL069C]

16. squalene synthase (r_1012), EC 2.5.1.21
   2 farnesyl diphosphate + H+ + NADPH -> 2 diphosphate + NADP(+) + squalene  (cytoplasm)
   Genes: ERG9 [YHR190W]

17. aldehyde dehydrogenase (indole-3-acetaldehyde, NADP) (r_0177), EC 1.2.1.4
   H2O + indol-3-ylacetaldehyde + NADP(+) -> 2 H+ + indole-3-acetate + NADPH  (cytoplasm)
   Genes: ALD6 [YPL061W]

18. glucose 6-phosphate dehydrogenase (r_0466), EC 1.1.1.49
   D-glucose 6-phosphate + NADP(+) -> 6-O-phosphono-D-glucono-1,5-lactone + H+ + NADPH  (cytoplasm)
   Genes: ZWF1 [YNL241C]

19. 6-phosphogluconolactonase (r_0091), EC 3.1.1.31
   6-O-phosphono-D-glucono-1,5-lactone + H2O -> 6-phospho-D-gluconate + H+  (cytoplasm)
   Genes: SOL4 [YGR248W] or SOL3 [YHR163W]

20. phosphogluconate dehydrogenase (r_0889), EC 1.1.1.44
   6-phospho-D-gluconate + NADP(+) -> CO2 + D-ribulose 5-phosphate + NADPH  (cytoplasm)
   Genes: GND2 [YGR256W] or GND1 [YHR183W]

21. 3,4-dihydroxy-2-butanone-4-phosphate synthase (r_0038), EC 4.1.99.12
   D-ribulose 5-phosphate -> 2-hydroxy-3-oxobutyl phosphate + formate + H+  (cytoplasm)
   Genes: RIB3 [YDR487C]

22. riboflavin synthase (r_0967), EC 2.5.1.78
   2-hydroxy-3-oxobutyl phosphate + 5-amino-6-(D-ribitylamino)uracil -> 6,7-dimethyl-8-(1-D-ribityl)lumazine + 2 H2O + phosphate  (cytoplasm)
   Genes: RIB4 [YOL143C]

23. riboflavin synthase (r_0968), EC 2.5.1.9
   2 6,7-dimethyl-8-(1-D-ribityl)lumazine -> 5-amino-6-(D-ribitylamino)uracil + riboflavin  (cytoplasm)
   Genes: RIB5 [YBR256C]

24. riboflavin kinase (r_0965), EC 2.7.1.26
   ATP + riboflavin -> ADP + FMN + H+  (cytoplasm)
   Genes: FMN1 [YDR236C]

25. FMN adenylyltransferase (r_0440), EC 2.7.7.2
   ATP + FMN + H+ -> diphosphate + FAD  (cytoplasm)
   Genes: FAD1 [YDL045C]

26. ribose-5-phosphate isomerase (r_0982), EC 5.3.1.6
   D-ribulose 5-phosphate <-> ribose-5-phosphate  (cytoplasm)
   Genes: RKI1 [YOR095C]

27. phosphopentomutase (r_0907), EC 5.4.2.2, 5.4.2.7
   alpha-D-ribose 1-phosphate(2-) <-> ribose-5-phosphate  (cytoplasm)
   Genes: PGM1 [YKL127W] or PGM2 [YMR105C] or PRM15 [YMR278W]

28. phosphoribosylpyrophosphate synthetase (r_0916), EC 2.7.6.1
   ATP + ribose-5-phosphate -> AMP + H+ + PRPP  (cytoplasm)
   Genes: (PRS1 [YKL181W] and PRS2 [YER099C]) or (PRS1 [YKL181W] and PRS3 [YHL011C]) or (PRS1 [YKL181W] and PRS4 [YBL068W]) or (PRS2 [YER099C] and PRS5 [YOL061W]) or (PRS4 [YBL068W] and PRS5 [YOL061W])

29. anthranilate phosphoribosyltransferase (r_0202), EC 2.4.2.18
   anthranilate + PRPP -> diphosphate + N-(5-phospho-beta-D-ribosyl)anthranilate  (cytoplasm)
   Genes: TRP4 [YDR354W]

30. phosphoribosylanthranilate isomerase (r_0913), EC 5.3.1.24
   N-(5-phospho-beta-D-ribosyl)anthranilate -> 1-(2-carboxyphenylamino)-1-deoxy-D-ribulose 5-phosphate  (cytoplasm)
   Genes: TRP1 [YDR007W]

31. indole-3-glycerol-phosphate synthase (r_0566), EC 4.1.1.48, 4.1.3.27
   1-(2-carboxyphenylamino)-1-deoxy-D-ribulose 5-phosphate + H+ -> 1-C-(indol-3-yl)glycerol 3-phosphate + CO2 + H2O  (cytoplasm)
   Genes: TRP3 [YKL211C]

32. tryptophan synthase (indoleglycerol phosphate) (r_1055), EC 4.2.1.20
   1-C-(indol-3-yl)glycerol 3-phosphate + L-serine -> glyceraldehyde 3-phosphate + H2O + L-tryptophan  (cytoplasm)
   Genes: TRP5 [YGL026C]

33. fructose-bisphosphate aldolase (r_0450), EC 4.1.2.13
   D-fructose 1,6-bisphosphate <-> dihydroxyacetone phosphate + glyceraldehyde 3-phosphate  (cytoplasm)
   Genes: FBA1 [YKL060C]

34. D-fructose 1-phosphate D-glyceraldehyde-3-phosphate-lyase (r_0322), EC 4.1.2.13
   D-fructose 1-phosphate <-> D-glyceraldehyde + dihydroxyacetone phosphate  (cytoplasm)
   Genes: FBA1 [YKL060C]

35. glycerol-3-phosphate dehydrogenase (NAD) (r_0491), EC 1.1.1.8
   dihydroxyacetone phosphate + H+ + NADH -> glycerol 3-phosphate + NAD  (cytoplasm)
   Genes: GPD1 [YDL022W] or GPD2 [YOL059W]

36. sedoheptulose 1,7-bisphosphate D-glyceraldehyde-3-phosphate-lyase (r_0990), EC 4.1.2.13
   sedoheptulose 1,7-bisphosphate <-> D-erythrose 4-phosphate + dihydroxyacetone phosphate  (cytoplasm)
   Genes: FBA1 [YKL060C]

37. 3-deoxy-D-arabino-heptulosonate 7-phosphate synthetase (r_0042), EC 2.5.1.54
   D-erythrose 4-phosphate + H2O + phosphoenolpyruvate -> 7-phospho-2-dehydro-3-deoxy-D-arabino-heptonic acid + phosphate  (cytoplasm)
   Genes: ARO4 [YBR249C] or ARO3 [YDR035W]

38. 3-dehydroquinate synthase (r_0040), EC 1.1.1.25, 2.5.1.19, 2.7.1.71, 4.2.1.10, 4.2.3.4
   7-phospho-2-dehydro-3-deoxy-D-arabino-heptonic acid -> 3-dehydroquinate + phosphate  (cytoplasm)
   Genes: ARO1 [YDR127W]

39. 3-dehydroquinate dehydratase (r_0039), EC 1.1.1.25, 2.5.1.19, 2.7.1.71, 4.2.1.10, 4.2.3.4
   3-dehydroquinate -> 3-dehydroshikimate + H2O  (cytoplasm)
   Genes: ARO1 [YDR127W]

40. shikimate dehydrogenase (r_0996), EC 1.1.1.25, 2.5.1.19, 2.7.1.71, 4.2.1.10, 4.2.3.4
   3-dehydroshikimate + H+ + NADPH -> NADP(+) + shikimate  (cytoplasm)
   Genes: ARO1 [YDR127W]

41. isocitrate dehydrogenase (NADP) (r_0659), EC 1.1.1.42
   isocitrate + NADP(+) <-> 2-oxoglutarate + CO2 + NADPH  (cytoplasm)
   Genes: IDP2 [YLR174W]

42. 2-aminoadipate transaminase (r_0018), EC 2.6.1.39, 2.6.1.57, 2.6.1.7
   2-oxoadipic acid + L-glutamate <-> 2-oxoglutarate + L-2-aminoadipate  (cytoplasm)
   Genes: YER152C or ARO8 [YGL202W] or BNA3 [YJL060W]

43. aspartate transaminase (r_0216), EC 2.6.1.1
   2-oxoglutarate + L-aspartate <-> L-glutamate + oxaloacetate  (cytoplasm)
   Genes: AAT2 [YLR027C]

44. glutamate decarboxylase (r_0469), EC 4.1.1.15
   H+ + L-glutamate -> CO2 + gamma-aminobutyrate  (cytoplasm)
   Genes: GAD1 [YMR250W]

45. glutamyl-tRNA synthetase (r_0479), EC 6.1.1.17
   ATP + L-glutamate + tRNA(Glu) -> AMP + diphosphate + Glu-tRNA(Glu)  (cytoplasm)
   Genes: GUS1 [YGL245W]

46. histidinol-phosphate transaminase (r_0538), EC 2.6.1.9
   3-(imidazol-4-yl)-2-oxopropyl dihydrogen phosphate + L-glutamate -> 2-oxoglutarate + L-histidinol phosphate  (cytoplasm)
   Genes: HIS5 [YIL116W]

47. glutamate synthase (NADH2) (r_0472), EC 1.4.1.14
   2-oxoglutarate + H+ + L-glutamine + NADH -> 2 L-glutamate + NAD  (cytoplasm)
   Genes: GLT1 [YDL171C]

48. isoleucine transaminase (r_0663), EC 2.6.1.42
   2-oxoglutarate + L-isoleucine <-> (S)-3-methyl-2-oxopentanoate + L-glutamate  (cytoplasm)
   Genes: BAT2 [YJR148W]

49. 3-methyl-2-oxopentanoate decarboxylase (r_0064), EC 4.1.1.-, 4.1.1.1, 4.1.1.43, 4.1.1.74
   (S)-3-methyl-2-oxopentanoate + H+ -> 2-methylbutanal + CO2  (cytoplasm)
   Genes: THI3 [YDL080C] or PDC6 [YGR087C] or PDC1 [YLR044C] or PDC5 [YLR134W]

50. aldehyde dehydrogenase (2-methylbutanol, NAD) (r_0166), EC 1.1.1.-, 1.1.1.1, 1.1.1.284
   2-methylbutanal + H+ + NADH -> 2-methylbutanol + NAD  (cytoplasm)
   Genes: ADH5 [YBR145W] or SFA1 [YDL168W] or ADH1 [YOL086C]

51. aldehyde dehydrogenase (2-methylbutanol, NADP) (r_0168), EC 1.1.1.-, 1.1.1.2
   2-methylbutanal + H+ + NADPH -> 2-methylbutanol + NADP(+)  (cytoplasm)
   Genes: ADH7 [YCR105W] or YPR1 [YDR368W] or ADH6 [YMR318C]

52. prephenate dehydrogenase (NADP) (r_0939), EC 1.3.1.13
   NADP(+) + prephenate -> 3-(4-hydroxyphenyl)pyruvate + CO2 + NADPH  (cytoplasm)
   Genes: TYR1 [YBR166C]

53. tyrosine transaminase (r_1063), EC 2.6.1.39, 2.6.1.57
   3-(4-hydroxyphenyl)pyruvate + L-glutamate <-> 2-oxoglutarate + L-tyrosine  (cytoplasm)
   Genes: ARO8 [YGL202W]

54. L-erythro-4-hydroxyglutamate:2-oxoglutarate aminotransferase (r_0681), EC 2.6.1.1
   2-oxoglutarate + erythro-4-hydroxy-L-glutamic acid -> 4-hydroxy-2-oxoglutarate + L-glutamate  (cytoplasm)
   Genes: AAT2 [YLR027C]

55. leucine transaminase (r_0699), EC 2.6.1.42
   2-oxoglutarate + L-leucine <-> 4-methyl-2-oxopentanoate + L-glutamate  (cytoplasm)
   Genes: BAT2 [YJR148W]

56. 4-methyl-2-oxopentanoate decarboxylase (r_0072), EC 4.1.1.-
   4-methyl-2-oxopentanoate + H+ -> 3-methylbutanal + CO2  (cytoplasm)
   Genes: THI3 [YDL080C]

57. aldehyde dehydrogenase (isoamyl alcohol, NAD) (r_0179), EC 1.1.1.-, 1.1.1.1, 1.1.1.284
   3-methylbutanal + H+ + NADH -> isoamylol + NAD  (cytoplasm)
   Genes: ADH5 [YBR145W] or SFA1 [YDL168W] or ADH1 [YOL086C]

58. aldehyde dehydrogenase (isoamyl alcohol, NADP) (r_0181), EC 1.1.1.2
   3-methylbutanal + H+ + NADPH -> isoamylol + NADP(+)  (cytoplasm)
   Genes: ADH7 [YCR105W] or ADH6 [YMR318C]

59. phenylalanine transaminase (r_0851), EC 2.6.1.39, 2.6.1.57
   2-oxoglutarate + L-phenylalanine <-> keto-phenylpyruvate + L-glutamate  (cytoplasm)
   Genes: ARO8 [YGL202W]

60. phenylalanine transaminase (r_2117), EC 2.6.1.57, 2.6.1.7
   L-phenylalanine + pyruvate <-> keto-phenylpyruvate + L-alanine  (cytoplasm)
   Genes: ARO9 [YHR137W]

61. tryptophan transaminase (r_2118), EC 2.6.1.57, 2.6.1.7
   keto-phenylpyruvate + L-tryptophan -> indole-3-pyruvate + L-phenylalanine  (cytoplasm)
   Genes: ARO9 [YHR137W]

62. indole-3-pyruvate decarboxylase (r_0567), EC 4.1.1.-, 4.1.1.1, 4.1.1.43, 4.1.1.74
   H+ + indole-3-pyruvate -> CO2 + indol-3-ylacetaldehyde  (cytoplasm)
   Genes: PDC6 [YGR087C] or PDC1 [YLR044C] or PDC5 [YLR134W]

63. aldehyde dehydrogenase (tryptophol, NAD) (r_0186), EC 1.1.1.-, 1.1.1.1, 1.1.1.284
   H+ + indol-3-ylacetaldehyde + NADH -> NAD + tryptophol  (cytoplasm)
   Genes: ADH5 [YBR145W] or SFA1 [YDL168W] or ADH1 [YOL086C]

64. alanine glyoxylate aminotransferase (r_0156), EC 2.6.1.44
   glyoxylate + L-alanine -> L-glycine + pyruvate  (cytoplasm)
   Genes: AGX1 [YFL030W]

65. glycine hydroxymethyltransferase (r_0502), EC 2.1.2.1
   L-serine + THF <-> 5,10-methylenetetrahydrofolate + H2O + L-glycine  (cytoplasm)
   Genes: SHM2 [YLR058C]

66. phosphoribosylglycinamidine synthetase (r_0914), EC 6.3.3.1, 6.3.4.13
   5-phosphoribosylamine + ATP + L-glycine -> 5-phospho-ribosyl-glycineamide + ADP + H+ + phosphate  (cytoplasm)
   Genes: ADE57 [YGL234W]

67. glycinamide ribotide transformylase (r_0499), EC 2.1.2.2
   10-formyl-THF + 5-phospho-ribosyl-glycineamide -> 5'-phosphoribosyl-N-formylglycineamide + H+ + THF  (cytoplasm)
   Genes: ADE8 [YDR408C]

68. 5'-phosphoribosylformyl glycinamidine synthetase (r_0079), EC 6.3.5.3
   5'-phosphoribosyl-N-formylglycineamide + ATP + H2O + L-glutamine -> 5'-phosphoribosyl-N-formylglycineamidine + ADP + H+ + L-glutamate + phosphate  (cytoplasm)
   Genes: ADE6 [YGR061C]

69. phopshoribosylaminoimidazole synthetase (r_0855), EC 6.3.3.1, 6.3.4.13
   5'-phosphoribosyl-N-formylglycineamidine + ATP -> 5'-phosphoribosyl-5-aminoimidazole + ADP + 2 H+ + phosphate  (cytoplasm)
   Genes: ADE57 [YGL234W]

70. phosphoribosylaminoimidazole-carboxylase (r_0911), EC 4.1.1.21
   5'-phosphoribosyl-5-aminoimidazole + ATP + CO2 + H2O -> ADP + H+ + phosphate + phosphoribosyl-carboxy-aminoimidazole  (cytoplasm)
   Genes: ADE2 [YOR128C]

71. phosphoribosyl amino imidazolesuccinocarbozamide synthetase (r_0908), EC 6.3.2.6
   ATP + L-aspartate + phosphoribosyl-carboxy-aminoimidazole -> 5'-phosphoribosyl-4-(N-succinocarboxamide)-5-aminoimidazole + ADP + H+ + phosphate  (cytoplasm)
   Genes: ADE1 [YAR015W]

72. adenylosuccinate lyase (AICAR) (r_0151), EC 4.3.2.2
   5'-phosphoribosyl-4-(N-succinocarboxamide)-5-aminoimidazole -> AICAR + fumarate  (cytoplasm)
   Genes: ADE13 [YLR359W]

73. phosphoribosylaminoimidazolecarboxamide formyltransferase (r_0912), EC 2.1.2.3, 3.5.4.10
   10-formyl-THF + AICAR <-> phosphoribosyl-formamido-carboxamide + THF  (cytoplasm)
   Genes: ADE16 [YLR028C] or ADE17 [YMR120C]

74. inosine monophosphate cyclohydrolase (r_0570), EC 2.1.2.3, 3.5.4.10
   phosphoribosyl-formamido-carboxamide <-> H2O + IMP  (cytoplasm)
   Genes: ADE16 [YLR028C] or ADE17 [YMR120C]

75. IMP dehydrogenase (r_0565), EC 1.1.1.205
   H2O + IMP + NAD -> H+ + NADH + xanthosine-5-phosphate  (cytoplasm)
   Genes: IMD2 [YHR216W] or IMD3 [YLR432W] or IMD4 [YML056C]

76. adenylosuccinate lyase (r_0152), EC 4.3.2.2
   adenylo-succinate <-> AMP + fumarate  (cytoplasm)
   Genes: ADE13 [YLR359W]

77. argininosuccinate lyase (r_0207), EC 4.3.2.1
   (N(omega)-L-arginino)succinic acid <-> fumarate + L-arginine  (cytoplasm)
   Genes: ARG4 [YHR018C]

78. fumarase, cytoplasmic (r_0452), EC 4.2.1.2
   fumarate + H2O <-> (S)-malate  (cytoplasm)
   Genes: FUM1 [YPL262W]

79. malate dehydrogenase, cytoplasmic (r_0714), EC 1.1.1.37
   (S)-malate + NAD <-> H+ + NADH + oxaloacetate  (cytoplasm)
   Genes: MDH2 [YOL126C]

80. phosphoenolpyruvate carboxykinase (r_0884), EC 4.1.1.49
   ATP + oxaloacetate -> ADP + CO2 + phosphoenolpyruvate  (cytoplasm)
   Genes: PCK1 [YKR097W]

81. 3-phosphoshikimate 1-carboxyvinyltransferase (r_0065), EC 1.1.1.25, 2.5.1.19, 2.7.1.71, 4.2.1.10, 4.2.3.4
   3-phosphoshikimic acid + phosphoenolpyruvate -> 5-O-(1-carboxyvinyl)-3-phosphoshikimic acid + phosphate  (cytoplasm)
   Genes: ARO1 [YDR127W]

82. chorismate synthase (r_0279), EC 4.2.3.5
   5-O-(1-carboxyvinyl)-3-phosphoshikimic acid -> chorismate + phosphate  (cytoplasm)
   Genes: ARO2 [YGL148W]

83. anthranilate synthase (r_0203), EC 4.1.3.27
   chorismate + L-glutamine -> anthranilate + H+ + L-glutamate + pyruvate  (cytoplasm)
   Genes: TRP2 [YER090W] and TRP3 [YKL211C]

84. saccharopine dehydrogenase (NADP, L-glutamate forming) (r_0989), EC 1.5.1.10
   H+ + L-allysine + L-glutamate + NADPH -> H2O + L-saccharopine + NADP(+)  (cytoplasm)
   Genes: LYS9 [YNR050C]

85. saccharopine dehydrogenase (NAD, L-lysine forming) (r_0988), EC 1.5.1.7
   H2O + L-saccharopine + NAD -> 2-oxoglutarate + H+ + L-lysine + NADH  (cytoplasm)
   Genes: LYS1 [YIR034C]

86. ornithine transaminase (r_0819), EC 2.6.1.13
   2-oxoglutarate + ornithine -> L-glutamate + L-glutamic 5-semialdehyde  (cytoplasm)
   Genes: CAR2 [YLR438W]

87. valine transaminase (r_1087), EC 2.6.1.42
   2-oxoglutarate + L-valine <-> 3-methyl-2-oxobutanoate + L-glutamate  (cytoplasm)
   Genes: BAT2 [YJR148W]

88. 3-methyl-2-oxobutanoate decarboxylase (r_0062), EC 4.1.1.-, 4.1.1.1, 4.1.1.43, 4.1.1.74
   3-methyl-2-oxobutanoate + H+ -> CO2 + isobutyraldehyde  (cytoplasm)
   Genes: PDC6 [YGR087C] or PDC1 [YLR044C] or PDC5 [YLR134W]

89. aldehyde dehydrogenase (isobutyl alcohol, NAD) (r_0182), EC 1.1.1.-, 1.1.1.1, 1.1.1.284
   H+ + isobutyraldehyde + NADH -> isobutanol + NAD  (cytoplasm)
   Genes: ADH5 [YBR145W] or SFA1 [YDL168W] or ADH1 [YOL086C]

90. aldehyde dehydrogenase (isobutyl alcohol, NADP) (r_0184), EC 1.1.1.2
   H+ + isobutyraldehyde + NADPH -> isobutanol + NADP(+)  (cytoplasm)
   Genes: ADH7 [YCR105W] or ADH6 [YMR318C]

91. tryptophan transaminase (r_1056), EC 2.6.1.39, 2.6.1.57
   2-oxoglutarate + L-tryptophan -> indole-3-pyruvate + L-glutamate  (cytoplasm)
   Genes: ARO8 [YGL202W]

92. pyruvate decarboxylase (r_0959), EC 4.1.1.-, 4.1.1.1, 4.1.1.43, 4.1.1.74
   H+ + pyruvate -> acetaldehyde + CO2  (cytoplasm)
   Genes: PDC6 [YGR087C] or PDC1 [YLR044C] or PDC5 [YLR134W]

93. acetaldehyde condensation (r_0095), EC 4.1.1.-, 4.1.1.1, 4.1.1.43, 4.1.1.74
   2 acetaldehyde -> (R)-acetoin  (cytoplasm)
   Genes: PDC6 [YGR087C] or PDC1 [YLR044C] or PDC5 [YLR134W]

94. pyruvate decarboxylase (acetoin-forming) (r_0960), EC 4.1.1.-, 4.1.1.1, 4.1.1.43, 4.1.1.74
   acetaldehyde + H+ + pyruvate -> (R)-acetoin + CO2  (cytoplasm)
   Genes: PDC6 [YGR087C] or PDC1 [YLR044C] or PDC5 [YLR134W]

95. alcohol dehydrogenase, (acetaldehyde to ethanol) (r_2115), EC 1.1.1.1
   acetaldehyde + H+ + NADH -> ethanol + NAD  (cytoplasm)
   Genes: ADH5 [YBR145W] or ADH1 [YOL086C]

96. alcohol dehydrogenase (ethanol to acetaldehyde) (r_0163), EC 1.1.1.1
   ethanol + NAD -> acetaldehyde + H+ + NADH  (cytoplasm)
   Genes: ADH2 [YMR303C]

97. acetaldehyde dehydrogenase (r_2116), EC 1.2.1.3
   acetaldehyde + H2O + NAD -> acetate + H+ + NADH  (cytoplasm)
   Genes: HFD1 [YMR110C] or ALD2 [YMR170C] or ALD5 [YER073W] or ALD4 [YOR374W]

98. tyrosine transaminase (r_2119), EC 2.6.1.57, 2.6.1.7
   3-(4-hydroxyphenyl)pyruvate + L-alanine <-> L-tyrosine + pyruvate  (cytoplasm)
   Genes: ARO9 [YHR137W]

99. chorismate mutase (r_0278), EC 5.4.99.5
   chorismate -> prephenate  (cytoplasm)
   Genes: ARO7 [YPR060C]

100. prephenate dehydratase (r_0938), EC 4.2.1.51
   H+ + prephenate -> CO2 + H2O + keto-phenylpyruvate  (cytoplasm)
   Genes: PHA2 [YNL316C]

101. enolase (r_0366), EC 4.2.1.11
   2-phospho-D-glyceric acid <-> H2O + phosphoenolpyruvate  (cytoplasm)
   Genes: ERR2 [YPL281C] or ENO1 [YGR254W] or ENO2 [YHR174W] or ERR3 [YMR323W] or ERR1 [YOR393W]

102. pyruvate kinase (r_0962), EC 2.7.1.40
   ADP + H+ + phosphoenolpyruvate -> ATP + pyruvate  (cytoplasm)
   Genes: CDC19 [YAL038W] or PYK2 [YOR347C]

103. arginase (r_0206), EC 3.5.3.1
   H2O + L-arginine -> ornithine + urea  (cytoplasm)
   Genes: CAR1 [YPL111W]

104. ornithine carbamoyltransferase (r_0816), EC 2.1.3.3
   carbamoyl phosphate + ornithine -> H+ + L-citrulline + phosphate  (cytoplasm)
   Genes: ARG3 [YJL088W]

105. argininosuccinate synthase (r_0208), EC 6.3.4.5
   ATP + L-aspartate + L-citrulline <-> (N(omega)-L-arginino)succinic acid + AMP + diphosphate + H+  (cytoplasm)
   Genes: ARG1 [YOL058W]

106. ornithine decarboxylase (r_0817), EC 4.1.1.17
   H+ + ornithine -> CO2 + putrescine  (cytoplasm)
   Genes: SPE1 [YKL184W]

107. histidinol-phosphatase (r_0537), EC 3.1.3.15
   H2O + L-histidinol phosphate -> L-histidinol + phosphate  (cytoplasm)
   Genes: HIS2 [YFR025C]

108. histidinol dehydrogenase (r_0536), EC 1.1.1.23, 3.5.4.19, 3.6.1.31
   H2O + L-histidinol + 2 NAD -> 3 H+ + L-histidine + 2 NADH  (cytoplasm)
   Genes: HIS4 [YCL030C]

109. L-aminoadipate-semialdehyde dehydrogenase (NADPH) (r_0678), EC 1.2.1.31, 1.2.1.95, 2.7.8.7
   ATP + H+ + L-2-aminoadipate + NADPH -> AMP + diphosphate + L-allysine + NADP(+)  (cytoplasm)
   Genes: LYS2 [YBR115C] and LYS5 [YGL154C]

110. shikimate kinase (r_0997), EC 1.1.1.25, 2.5.1.19, 2.7.1.71, 4.2.1.10, 4.2.3.4
   ATP + shikimate -> 3-phosphoshikimic acid + ADP + H+  (cytoplasm)
   Genes: ARO1 [YDR127W]

111. transaldolase (r_1048), EC 2.2.1.2
   glyceraldehyde 3-phosphate + sedoheptulose 7-phosphate <-> D-erythrose 4-phosphate + D-fructose 6-phosphate  (cytoplasm)
   Genes: NQM1 [YGR043C] or TAL1 [YLR354C]

112. transketolase 2 (r_1050), EC 2.2.1.1
   D-erythrose 4-phosphate + D-xylulose 5-phosphate <-> D-fructose 6-phosphate + glyceraldehyde 3-phosphate  (cytoplasm)
   Genes: TKL2 [YBR117C] or TKL1 [YPR074C]

113. glucose-6-phosphate isomerase (r_0467), EC 5.3.1.9
   D-glucose 6-phosphate <-> D-fructose 6-phosphate  (cytoplasm)
   Genes: PGI1 [YBR196C]

114. mannose-6-phosphate isomerase (r_0723), EC 5.3.1.8
   D-mannose 6-phosphate <-> D-fructose 6-phosphate  (cytoplasm)
   Genes: PMI40 [YER003C]

115. phosphofructokinase (r_0886), EC 2.7.1.11
   ATP + D-fructose 6-phosphate -> ADP + D-fructose 1,6-bisphosphate + H+  (cytoplasm)
   Genes: PFK2 [YMR205C] or (PFK1 [YGR240C] and PFK2 [YMR205C])

116. fructose-bisphosphatase (r_0449), EC 3.1.3.11
   D-fructose 1,6-bisphosphate + H2O -> D-fructose 6-phosphate + phosphate  (cytoplasm)
   Genes: FBP1 [YLR377C]

117. glyceraldehyde-3-phosphate dehydrogenase (r_0486), EC 1.2.1.12
   glyceraldehyde 3-phosphate + NAD + phosphate <-> 1,3-bisphospho-D-glycerate + H+ + NADH  (cytoplasm)
   Genes: TDH3 [YGR192C] or TDH1 [YJL052W] or TDH2 [YJR009C]

118. diphosphoglyceromutase (r_0356), EC 5.4.2.11
   1,3-bisphospho-D-glycerate <-> 2,3-bisphospho-D-glyceric acid + H+  (cytoplasm)
   Genes: GPM1 [YKL152C]

119. phosphoglycerate kinase (r_0892), EC 2.7.2.3
   1,3-bisphospho-D-glycerate + ADP <-> 3-phosphonato-D-glycerate(3-) + ATP  (cytoplasm)
   Genes: PGK1 [YCR012W]

120. phosphoglycerate mutase (r_0893), EC 5.4.2.11
   3-phosphonato-D-glycerate(3-) <-> 2-phospho-D-glyceric acid  (cytoplasm)
   Genes: YOR283W or GPM1 [YKL152C]

121. transketolase 1 (r_1049), EC 2.2.1.1
   D-xylulose 5-phosphate + ribose-5-phosphate <-> glyceraldehyde 3-phosphate + sedoheptulose 7-phosphate  (cytoplasm)
   Genes: TKL2 [YBR117C] or TKL1 [YPR074C]

122. triose-phosphate isomerase (r_1054), EC 5.3.1.1
   dihydroxyacetone phosphate <-> glyceraldehyde 3-phosphate  (cytoplasm)
   Genes: TPI1 [YDR050C]

123. phosphofructokinase (s7p) (r_0887), EC 2.7.1.11
   ATP + sedoheptulose 7-phosphate -> ADP + H+ + sedoheptulose 1,7-bisphosphate  (cytoplasm)
   Genes: PFK2 [YMR205C] or (PFK1 [YGR240C] and PFK2 [YMR205C])

124. sedoheptulose bisphosphatase (r_2126), EC 3.1.3.37
   sedoheptulose 1,7-bisphosphate -> phosphate + sedoheptulose 7-phosphate  (cytoplasm)
   Genes: SHB17 [YKR043C]

125. ATP phosphoribosyltransferase (r_0225), EC 2.4.2.17
   ATP + PRPP -> 5-phosphoribosyl-ATP + diphosphate  (cytoplasm)
   Genes: HIS1 [YER055C]

126. phosphoribosyl-ATP pyrophosphatase (r_0910), EC 1.1.1.23, 3.5.4.19, 3.6.1.31
   5-phosphoribosyl-ATP + H2O -> 1-(5-phosphoribosyl)-5'-AMP + diphosphate + H+  (cytoplasm)
   Genes: HIS4 [YCL030C]

127. phosphoribosyl-AMP cyclohydrolase (r_0909), EC 1.1.1.23, 3.5.4.19, 3.6.1.31
   1-(5-phosphoribosyl)-5'-AMP + H2O -> 1-(5-phospho-D-ribosyl)-5-[(5-phospho-D-ribosylamino)methylideneamino]imidazole-4-carboxamide  (cytoplasm)
   Genes: HIS4 [YCL030C]

128. 1-(5-phosphoribosyl)-5-[(5-phosphoribosylamino)methylideneamino)imidazole-4-carboxamide isomerase (r_0007), EC 5.3.1.16
   1-(5-phospho-D-ribosyl)-5-[(5-phospho-D-ribosylamino)methylideneamino]imidazole-4-carboxamide -> 5-[(5-phospho-1-deoxy-D-ribulos-1-ylamino)methylideneamino]-1-(5-phospho-D-ribosyl)imidazole-4-carboxamide  (cytoplasm)
   Genes: HIS6 [YIL020C]

129. Imidazole-glycerol-3-phosphate synthase (r_0563), EC 2.4.2.-, 4.1.3.-
   5-[(5-phospho-1-deoxy-D-ribulos-1-ylamino)methylideneamino]-1-(5-phospho-D-ribosyl)imidazole-4-carboxamide + L-glutamine -> AICAR + D-erythro-1-(imidazol-4-yl)glycerol 3-phosphate + H+ + L-glutamate  (cytoplasm)
   Genes: HIS7 [YBR248C]

130. imidazoleglycerol-phosphate dehydratase (r_0564), EC 4.2.1.19
   D-erythro-1-(imidazol-4-yl)glycerol 3-phosphate -> 3-(imidazol-4-yl)-2-oxopropyl dihydrogen phosphate + H2O  (cytoplasm)
   Genes: HIS3 [YOR202W]

131. guanine phosphoribosyltransferase (r_0527), EC 2.4.2.8
   guanine + PRPP -> diphosphate + GMP  (cytoplasm)
   Genes: HPT1 [YDR399W]

132. hypoxanthine phosphoribosyltransferase (Hypoxanthine) (r_0562), EC 2.4.2.8
   hypoxanthine + PRPP -> diphosphate + IMP  (cytoplasm)
   Genes: HPT1 [YDR399W]

133. phosphoribosylpyrophosphate amidotransferase (r_0915), EC 2.4.2.14
   H2O + L-glutamine + PRPP -> 5-phosphoribosylamine + diphosphate + L-glutamate  (cytoplasm)
   Genes: ADE4 [YMR300C]

134. ribulose 5-phosphate 3-epimerase (r_0984), EC 5.1.3.1
   D-ribulose 5-phosphate <-> D-xylulose 5-phosphate  (cytoplasm)
   Genes: RPE1 [YJL121C]

135. isopentenyl-diphosphate D-isomerase (r_0667), EC 5.3.3.2
   isopentenyl diphosphate <-> prenyl diphosphate(3-)  (cytoplasm)
   Genes: IDI1 [YPL117C]

136. mevalonate kinase (ctp) (r_0736), EC 2.7.1.36
   (R)-mevalonate + CTP -> (R)-5-phosphomevalonic acid + CDP + H+  (cytoplasm)
   Genes: ERG12 [YMR208W]

137. nucleoside diphosphate kinase (r_0795), EC 2.7.4.6
   ATP + CDP -> ADP + CTP  (cytoplasm)
   Genes: YNK1 [YKL067W]

138. mevalonate kinase (gtp) (r_0737), EC 2.7.1.36
   (R)-mevalonate + GTP -> (R)-5-phosphomevalonic acid + GDP + H+  (cytoplasm)
   Genes: ERG12 [YMR208W]

139. mevalonate kinase (UTP) (r_0738), EC 2.7.1.36
   (R)-mevalonate + UTP -> (R)-5-phosphomevalonic acid + H+ + UDP  (cytoplasm)
   Genes: ERG12 [YMR208W]

140. acetyl-CoA carboxylase, reaction (r_0109), EC 6.3.4.14
   acetyl-CoA + ATP + bicarbonate -> ADP + H+ + malonyl-CoA + phosphate  (cytoplasm)
   Genes: BPL1 [YDL141W] and ACC1 [YNR016C]

141. malate synthase (r_0716), EC 2.3.3.9
   acetyl-CoA + glyoxylate + H2O -> (S)-malate + CoA + H+  (cytoplasm)
   Genes: DAL7 [YIR031C] or MLS1 [YNL117W]

142. 2-deoxy-D-arabino-heptulosonate 7-phosphate synthetase (r_0020), EC 2.5.1.54
   D-erythrose 4-phosphate + H2O + phosphoenolpyruvate -> 7-phospho-2-dehydro-3-deoxy-D-arabino-heptonic acid + phosphate  (mitochondrion)
   Genes: ARO3 [YDR035W] or ARO4 [YBR249C]

143. 2-hexaprenyl-6-methoxyphenol monooxygenase (r_0022), EC 1.14.13.-, 2.1.1.114, 2.1.1.201, 2.1.1.64, 2.7.-.-
   2-hexaprenyl-6-methoxyphenol + oxygen -> 2-hexaprenyl-6-methoxy-1,4-benzoquinone + H2O  (mitochondrion)
   Genes: COQ4 [YDR204W] and COQ8 [YGL119W] and COQ6 [YGR255C] and COQ9 [YLR201C] and COQ5 [YML110C] and COQ3 [YOL096C] and CAT5 [YOR125C]

144. 2-hexaprenyl-6-methoxy-1,4-benzoquinone methyltransferase (r_0021), EC 1.14.13.-, 2.1.1.114, 2.1.1.201, 2.1.1.64, 2.7.-.-
   2-hexaprenyl-6-methoxy-1,4-benzoquinone + S-adenosyl-L-methionine -> 2-hexaprenyl-6-methoxy-3-methyl-1,4-benzoquinone + H+ + S-adenosyl-L-homocysteine  (mitochondrion)
   Genes: COQ4 [YDR204W] and COQ8 [YGL119W] and COQ6 [YGR255C] and COQ9 [YLR201C] and COQ5 [YML110C] and COQ3 [YOL096C] and CAT5 [YOR125C]

145. quinone oxidoreductase (r_0963), EC 1.14.13.-, 2.1.1.114, 2.1.1.201, 2.1.1.64, 2.7.-.-
   2-hexaprenyl-6-methoxy-3-methyl-1,4-benzoquinone + H+ + NADH + oxygen -> 2-hexaprenyl-5-hydroxy-6-methoxy-3-methyl-1,4-benzoquinone + H2O + NAD  (mitochondrion)
   Genes: COQ4 [YDR204W] and COQ8 [YGL119W] and COQ6 [YGR255C] and COQ9 [YLR201C] and COQ5 [YML110C] and COQ3 [YOL096C] and CAT5 [YOR125C]

146. hexaprenyldihydroxybenzoate methyltransferase (r_0532), EC 1.14.13.-, 2.1.1.114, 2.1.1.201, 2.1.1.64, 2.7.-.-
   2-hexaprenyl-5-hydroxy-6-methoxy-3-methyl-1,4-benzoquinone + H+ + S-adenosyl-L-methionine -> S-adenosyl-L-homocysteine + ubiquinol-6  (mitochondrion)
   Genes: COQ4 [YDR204W] and COQ8 [YGL119W] and COQ6 [YGR255C] and COQ9 [YLR201C] and COQ5 [YML110C] and COQ3 [YOL096C] and CAT5 [YOR125C]

147. 2-oxo-4-methyl-3-carboxypentanoate decarboxylation (r_0030), EC 2.6.1.42
   (2S)-2-isopropyl-3-oxosuccinate + H+ -> 4-methyl-2-oxopentanoate + CO2  (mitochondrion)
   Genes: BAT1 [YHR208W]

148. leucine transaminase (r_0700), EC 2.6.1.42
   2-oxoglutarate + L-leucine <-> 4-methyl-2-oxopentanoate + L-glutamate  (mitochondrion)
   Genes: BAT1 [YHR208W]

149. acteylornithine transaminase (r_0118), EC 2.6.1.11
   2-acetamido-5-oxopentanoate + L-glutamate -> 2-oxoglutarate + N(2)-acetyl-L-ornithine  (mitochondrion)
   Genes: ARG8 [YOL140W]

150. isoleucine transaminase (r_0664), EC 2.6.1.42
   2-oxoglutarate + L-isoleucine <-> (S)-3-methyl-2-oxopentanoate + L-glutamate  (mitochondrion)
   Genes: BAT1 [YHR208W]

151. aspartate transaminase (r_0217), EC 2.6.1.1
   L-glutamate + oxaloacetate -> 2-oxoglutarate + L-aspartate  (mitochondrion)
   Genes: AAT1 [YKL106W]

152. L-erythro-4-hydroxyglutamate:2-oxoglutarate aminotransferase (r_0682), EC 2.6.1.1
   2-oxoglutarate + erythro-4-hydroxy-L-glutamic acid -> 4-hydroxy-2-oxoglutarate + L-glutamate  (mitochondrion)
   Genes: AAT1 [YKL106W]

153. glutamyl-tRNA synthetase (r_0480), EC 6.1.1.17
   ATP + L-glutamate + tRNA(Glu) -> AMP + diphosphate + Glu-tRNA(Glu)  (mitochondrion)
   Genes: MSE1 [YOL033W]

154. N-acteylglutamate synthase (r_0761), EC 2.3.1.1, 2.3.1.35
   acetyl-CoA + L-glutamate <-> CoA + H+ + N-acetyl-L-glutamate  (mitochondrion)
   Genes: ARG2 [YJL071W] or ARG7 [YMR062C]

155. acetylglutamate kinase (r_0115), EC 1.2.1.38, 2.7.2.8
   ATP + N-acetyl-L-glutamate -> ADP + N-acetyl-L-gamma-glutamyl phosphate  (mitochondrion)
   Genes: ARG56 [YER069W]

156. N-acetyl-g-glutamyl-phosphate reductase (r_0759), EC 1.2.1.38, 2.7.2.8
   H+ + N-acetyl-L-gamma-glutamyl phosphate + NADPH -> 2-acetamido-5-oxopentanoate + NADP(+) + phosphate  (mitochondrion)
   Genes: ARG56 [YER069W]

157. aldehyde dehydrogenase (acetylaldehyde, NADP) (r_0175), EC 1.2.1.5
   acetaldehyde + H2O + NADP(+) -> acetate + 2 H+ + NADPH  (mitochondrion)
   Genes: ALD5 [YER073W] or ALD4 [YOR374W]

158. acetyl-CoA synthetase (r_0113), EC 6.2.1.1
   acetate + ATP + CoA -> acetyl-CoA + AMP + diphosphate  (mitochondrion)
   Genes: ACS1 [YAL054C]

159. 2-isopropylmalate synthase (r_0025), EC 2.3.3.13
   3-methyl-2-oxobutanoate + acetyl-CoA + H2O -> 2-isopropylmalate + CoA + H+  (mitochondrion)
   Genes: LEU4 [YNL104C]

160. acetyl-CoA C-acetyltransferase (r_0104), EC 2.3.1.9
   2 acetyl-CoA <-> acetoacetyl-CoA + CoA  (mitochondrion)
   Genes: ERG10 [YPL028W]

161. hydroxymethylglutaryl CoA synthase (r_0560), EC 2.3.3.10
   acetoacetyl-CoA + acetyl-CoA + H2O -> 3-hydroxy-3-methylglutaryl-CoA + CoA + H+  (mitochondrion)
   Genes: ERG13 [YML126C]

162. acetyl-Coa carboxylase (r_0108), EC 6.3.4.14, 6.4.1.2
   acetyl-CoA + ATP + bicarbonate -> ADP + H+ + malonyl-CoA + phosphate  (mitochondrion)
   Genes: HFA1 [YMR207C]

163. citrate synthase (r_0300), EC 2.3.3.1
   acetyl-CoA + H2O + oxaloacetate -> citrate + CoA + H+  (mitochondrion)
   Genes: CIT1 [YNR001C] or CIT3 [YPR001W]

164. citrate to cis-aconitate(3-) (r_0302), EC 4.2.1.3
   citrate <-> cis-aconitate + H2O  (mitochondrion)
   Genes: ACO1 [YLR304C]

165. cis-aconitate(3-) to isocitrate (r_0280), EC 4.2.1.3
   cis-aconitate + H2O <-> isocitrate  (mitochondrion)
   Genes: ACO1 [YLR304C]

166. isocitrate dehydrogenase (NAD+) (r_0658), EC 1.1.1.41
   isocitrate + NAD -> 2-oxoglutarate + CO2 + NADH  (mitochondrion)
   Genes: IDH1 [YNL037C] and IDH2 [YOR136W]

167. oxoglutarate dehydrogenase (lipoamide) (r_0832), EC 1.2.4.2, 1.8.1.4, 2.3.1.61
   2-oxoglutarate + H+ + lipoamide -> CO2 + S(8)-succinyldihydrolipoamide  (mitochondrion)
   Genes: KGD2 [YDR148C] and LPD1 [YFL018C] and KGD1 [YIL125W]

168. oxoglutarate dehydrogenase (dihydrolipoamide S-succinyltransferase) (r_0831), EC 1.2.4.2, 1.8.1.4, 2.3.1.61
   CoA + S(8)-succinyldihydrolipoamide -> dihydrolipoamide + succinyl-CoA  (mitochondrion)
   Genes: KGD2 [YDR148C] and LPD1 [YFL018C] and KGD1 [YIL125W]